# Cardiolipin Biosynthesis CL(13:0/a-15:0/i-15:0/a-25:0) (SMP0623930)

Organism: Rattus norvegicus
Category: Metabolite Pathway / Metabolic
Propagated by homology from SMP0196638

## Summary
Cardiolipin (CL) is an important component of the inner mitochondrial membrane where it constitutes about 20% of the total lipid composition. It is essential for the optimal function of numerous enzymes that are involved in mitochondrial energy metabolism (Wikipedia). Cardiolipin biosynthesis occurs mainly in the mitochondria, but there also exists an alternative synthesis route for CDP-diacylglycerol that takes place in the endoplasmic reticulum. This second route may supplement this pathway. All membrane-localized enzymes are coloured dark green in the image. First, dihydroxyacetone phosphate (or glycerone phosphate) from glycolysis is used by the cytosolic enzyme glycerol-3-phosphate dehydrogenase [NAD(+)] to synthesize sn-glycerol 3-phosphate. Second, the mitochondrial outer membrane enzyme glycerol-3-phosphate acyltransferase esterifies an acyl-group to the sn-1 position of sn-glycerol 3-phosphate to form 1-acyl-sn-glycerol 3-phosphate (lysophosphatidic acid or LPA). Third, the enzyme 1-acyl-sn-glycerol-3-phosphate acyltransferase converts LPA into phosphatidic acid (PA or 1,2-diacyl-sn-glycerol 3-phosphate) by esterifying an acyl-group to the sn-2 position of the glycerol backbone. PA is then transferred to the inner mitochondrial membrane to continue cardiolipin synthesis. Fourth, magnesium-dependent phosphatidate cytidylyltransferase catalyzes the conversion of PA into CDP-diacylglycerol. Fifth, CDP-diacylglycerol--glycerol-3-phosphate 3-phosphatidyltransferase synthesizes phosphatidylglycerophosphate (PGP). Sixth, phosphatidylglycerophosphatase and protein-tyrosine phosphatase dephosphorylates PGP to form phosphatidylglycerol (PG). Last, cardiolipin synthase catalyzes the synthesis of cardiolipin by transferring a phosphatidyl group from a second CDP-diacylglycerol to PG. It requires a divalent metal cation cofactor.

## References
PMID 15057822, PMID 22673903, PMID 15489334, PMID 15632090